Path2Models BMID000000142247: Carbon fixation in photosynthetic organisms
Organism: Phaeobacter gallaeciensis (strain 2.10)
20 reactions and 20 genes.
The model assigns no subsystems; reactions are grouped by the KEGG pathway of their KEGG reaction, so a group may be only a fragment of its pathway. Arrows are two-way because the pipeline did not curate directions.

reaction | equation | compartment | EC | gene rule | PMID
MNXR2184_i: D-fructose-1,6-bisphosphate D-glyceraldehyde-3-phosphate-lyase (glycerone-phosphate-forming) | D-fructofuranose 1,6-bisphosphate(4-) <-> D-glyceraldehyde 3-phosphate + glycerone phosphate | intracellular | 4.1.2.13 | PGA2_c06720 or PGA2_c21930 | -
MNXR2549_i: D-glyceraldehyde-3-phosphate:NAD+ oxidoreductase (phosphorylating) | H(+) + NADH(2-) + 3-phosphonato-D-glyceroyl phosphate(4-) <-> D-glyceraldehyde 3-phosphate + NAD(+) + phosphate | intracellular | 1.2.1.12, 1.2.1.13, 1.2.1.59 | PGA2_c05070 or PGA2_c17050 or PGA2_c25500 | -
MNXR5115_i: D-glyceraldehyde-3-phosphate aldose-ketose-isomerase | glycerone phosphate <-> D-glyceraldehyde 3-phosphate | intracellular | 5.3.1.1 | PGA2_c19490 | -
MNXR56324_i: Sedoheptulose-7-phosphate:D-glyceraldehyde-3-phosphate glycolaldehyde transferase | sedoheptulose 7-phosphate(2-) + D-glyceraldehyde 3-phosphate <-> D-xylulose 5-phosphate(2-) + D-ribose 5-phosphate | intracellular | 2.2.1.1 | PGA2_c17030 | -
MNXR55894_i: D-ribose-5-phosphate aldose-ketose-isomerase | D-ribulose 5-phosphate(2-) <-> D-ribose 5-phosphate | intracellular | 5.3.1.20, 5.3.1.6 | PGA2_c10580 or PGA2_c21700 | -
MNXR4653_i: D-Ribulose-5-phosphate 3-epimerase | D-xylulose 5-phosphate(2-) <-> D-ribulose 5-phosphate(2-) | intracellular | 5.1.3.1 | PGA2_c03720 | -
MNXR35646_i: D-Fructose 6-phosphate:D-glyceraldehyde-3-phosphate glycolaldehyde transferase | D-xylulose 5-phosphate(2-) + D-erythrose 4-phosphate(2-) <-> D-glyceraldehyde 3-phosphate + beta-D-fructofuranose 6-phosphate(2-) | intracellular | 2.2.1.1 | PGA2_c17030 | -
MNXR2550_i: D-glyceraldehyde-3-phosphate:NADP+ oxidoreductase (phosphorylating) | H(+) + 3-phosphonato-D-glyceroyl phosphate(4-) + NADPH <-> NADP(+) + D-glyceraldehyde 3-phosphate + phosphate | intracellular | 1.2.1.13, 1.2.1.59 | PGA2_c05070 or PGA2_c17050 or PGA2_c25500 | -
MNXR3471_i: (S)-Malate:NADP+ oxidoreductase(oxaloacetate-decarboxylating) | CO(2) + pyruvate + NADPH <-> NADP(+) + (S)-malate | intracellular | 1.1.1.38, 1.1.1.39, 1.1.1.40, 4.1.1.3 | PGA2_c11910 or PGA2_c33200 | -
MNXR3464_i: (S)-malate:NAD+ oxidoreductase | H(+) + NADH(2-) + oxaloacetate <-> NAD(+) + (S)-malate | intracellular | 1.1.1.299, 1.1.1.37, 1.1.1.38 | PGA2_c03210 | -
MNXR3470_i: (S)-malate:NAD+ oxidoreductase (decarboxylating) | NAD(+) + (S)-malate <-> NADH(2-) + CO(2) + pyruvate | intracellular | 1.1.1.38, 1.1.1.39, 1.1.1.40, 4.1.1.3 | PGA2_c11910 or PGA2_c33200 | -
MNXR4383_i: ATP:oxaloacetate carboxy-lyase (transphosphorylating;phosphoenolpyruvate-forming) | CO(2) + ADP + phosphoenolpyruvate <-> ATP + oxaloacetate | intracellular | 4.1.1.49 | PGA2_c29750 | -
MNXR32641_i: L-Aspartate:2-oxoglutarate aminotransferase | oxaloacetate + L-glutamate <-> 2-oxoglutarate + L-aspartate(1-) | intracellular | 2.6.1.1 | PGA2_c20100 | -
MNXR32635_i: L-Alanine:2-oxoglutarate aminotransferase | pyruvate + L-glutamate <-> 2-oxoglutarate + L-alanine zwitterion | intracellular | 2.6.1.2 | PGA2_c21960 or PGA2_c28310 or PGA2_c20100 | -
MNXR4381_i: phosphate:oxaloacetate carboxy-lyase (adding phosphate;phosphoenolpyruvate-forming) | H(+) + oxaloacetate + phosphate <-> CO(2) + H2O + phosphoenolpyruvate | intracellular | 4.1.1.31 | PGA2_c29750 | -
MNXR4389_i: ATP:pyruvate,phosphate phosphotransferase | pyruvate + ATP + phosphate <-> H(+) + diphosphate(3-) + AMP + phosphoenolpyruvate | intracellular | 2.7.9.1 | PGA2_c06070 | -
MNXR3468_i: (S)-malate:NADP+ oxidoreductase | H(+) + oxaloacetate + NADPH <-> NADP(+) + (S)-malate | intracellular | 1.1.1.299, 1.1.1.82 | PGA2_c03210 | -
MNXR39683_i: D-Fructose-1,6-bisphosphate 1-phosphohydrolase | H2O + D-fructofuranose 1,6-bisphosphate(4-) <-> beta-D-fructofuranose 6-phosphate(2-) + phosphate | intracellular | 3.1.3.11 | PGA2_c08380 | -
MNXR2186_i: Sedoheptulose 1,7-bisphosphate D-glyceraldehyde-3-phosphate-lyase | D-erythrose 4-phosphate(2-) + glycerone phosphate <-> sedoheptulose 1,7-bisphosphate(4-) | intracellular | 4.1.2.-, 4.1.2.13 | PGA2_c06720 or PGA2_c21930 | -
MNXR4189_i: ATP:3-phospho-D-glycerate 1-phosphotransferase | 3-phosphonato-D-glyceroyl phosphate(4-) + ADP <-> 3-phospho-D-glycerate + ATP | intracellular | 2.7.2.3 | PGA2_c17330 | -

Genes: PGA2_c06720, PGA2_c21930, PGA2_c05070, PGA2_c17050, PGA2_c25500, PGA2_c19490, PGA2_c08380, PGA2_c17330, PGA2_c29750, PGA2_c03210, PGA2_c17030, PGA2_c10580, PGA2_c21700, PGA2_c03720, PGA2_c20100, PGA2_c06070, PGA2_c11910, PGA2_c33200, PGA2_c21960, PGA2_c28310